One subsystem of AGORA 1.03 Leuconostoc mesenteroides subsp. cremoris ATCC 19254, a genome-scale metabolic model of Leuconostoc mesenteroides subsp. cremoris ATCC 19254: 5 reactions and 4 genes.

1. 1,4-beta-D-Glucan glucohydrolase, EC 3.2.1.21, 3.2.1.74
   cellobiose + H2O => 2 D-glucose  (cytosol)
   Genes: 586220.3.peg.886 and 586220.3.peg.887 and 586220.3.peg.888

2. beta-glucosidase (methyl-alpha-D-glucoside)
   H2O + alpha-Methyl-D-glucoside <=> D-glucose + methanol  (cytosol)
   Genes: 586220.3.peg.886 and 586220.3.peg.887 and 586220.3.peg.888

3. beta-glucosidase
   H2O + beta-Methylglucoside <=> D-glucose + methanol  (cytosol)
   Genes: 586220.3.peg.886 and 586220.3.peg.887 and 586220.3.peg.888

4. 1,4-beta-D-Glucan glucohydrolase, reversible
   cellobiose + H2O <=> 2 beta D-glucose  (cytosol)
   Genes: 586220.3.peg.886 and 586220.3.peg.887 and 586220.3.peg.888

5. trehalose-6-phosphate hydrolase, EC 3.2.1.122, 3.2.1.93
   H2O + alpha,alpha-Trehalose 6-phosphate => D-Glucose 6-phosphate + D-glucose  (cytosol)
   Genes: 586220.3.peg.694

Subsystem: Starch and sucrose metabolism